output_orthofinder_from_HS (PaulineGHG/aucomana): ethanolamine utilization
Organism: an organism or community that the file does not name
5 reactions and 12 genes.

1. propionate kinase (ACETATEKIN-RXN)
   ATP + acetate <-> ADP + acetyl phosphate  (cytosol)
   Genes: (EC042_3407) or (EC042_2537)

2. phosphate acetyltransferase (PHOSACETYLTRANS-RXN)
   phosphate + acetyl-CoA <-> acetyl phosphate + CoA  (cytosol)
   Genes: (EC042_2538) or (EC042_2657) or (EC042_2743)

3. alcohol dehydrogenase, iron-containing (ALCOHOL-DEHYDROG-RXN)
   ethanol + NAD+ <-> acetaldehyde + NADH + H+  (cytosol)
   Genes: (EC042_0393) or (EC042_0638) or (EC042_1294) or (EC042_3900)

4. acetaldehyde dehydrogenase (ACETALD-DEHYDROG-RXN)
   acetaldehyde + CoA + NAD+ <-> acetyl-CoA + NADH + H+  (cytosol)
   Genes: (EC042_0388) or (EC042_1294)

5. ethanolamine ammonia-lyase (ETHAMLY-RXN)
   ethanolamine -> acetaldehyde + ammonium  (cytosol)
   Genes: (EC042_2649) or (EC042_2648)